# RNA degradation - Brevundimonas sp. GW460-12-10-14-LB2
KEGG pathway brg03018
Organism: Brevundimonas sp. GW460-12-10-14-LB2 (Prokaryotes > Bacteria > Alphaproteobacteria > Brevundimonas)
Genes are placed on KEGG's reference pathway by orthology. The organism may not use every step.
Class: Genetic Information Processing > Folding, sorting and degradation

Genes:
- A4249_12505: RNA pyrophosphohydrolase [K08311; EC 3.6.1.-]
- A4249_04090: ribonuclease E [K08300; EC 3.1.26.12]
- eno (A4249_04920): phosphopyruvate hydratase [K01689; EC 4.2.1.11]
- A4249_13360: polyribonucleotide nucleotidyltransferase [K00962; EC 2.7.7.8]
- A4249_00535: DEAD/DEAH box helicase [K11927; EC 5.6.2.7]
- A4249_08330: ribonuclease R [K12573; EC 3.1.13.1]
- A4249_10545: DEAD/DEAH box helicase [K05592; EC 5.6.2.7]
- A4249_14580: ATP-dependent DNA helicase RecQ [K03654; EC 5.6.2.4]
- A4249_13695: transcription termination factor Rho [K03628]
- A4249_06330: MBL fold metallo-hydrolase [K12574; EC 3.1.-.-]
- dnaK (A4249_13640): molecular chaperone DnaK [K04043]
- groEL (A4249_14605): molecular chaperone GroEL [K04077; EC 5.6.1.7]
- A4249_04835: RNA chaperone Hfq [K03666]
- A4249_08200: RNA degradosome polyphosphate kinase [K00937; EC 2.7.4.1]
- A4249_15465: polyphosphate kinase 2 [K22468; EC 2.7.4.34]
- A4249_02690: poly-A polymerase [K00970; EC 2.7.7.19]
